Cardiolipin Biosynthesis CL(18:3(9Z,12Z,15Z)/20:1(11Z)/20:1(11Z)/20:4(5Z,8Z,11Z,14Z)) (SMP0099885, PW100908)

Organism: Drosophila melanogaster
Category: Metabolic

Description
Cardiolipin (CL) is an important component of the inner mitochondrial membrane where it constitutes about 20% of the total lipid composition. It is essential for the optimal function of numerous enzymes that are involved in mitochondrial energy metabolism (Wikipedia). Cardiolipin biosynthesis occurs mainly in the mitochondria, but there also exists an alternative synthesis route for CDP-diacylglycerol that takes place in the endoplasmic reticulum. This second route may supplement this pathway. All membrane-localized enzymes are coloured dark green in the image. First, dihydroxyacetone phosphate (or glycerone phosphate) from glycolysis is used by the cytosolic enzyme glycerol-3-phosphate dehydrogenase [NAD(+)] to synthesize sn-glycerol 3-phosphate. Second, the mitochondrial outer membrane enzyme glycerol-3-phosphate acyltransferase esterifies an acyl-group to the sn-1 position of sn-glycerol 3-phosphate to form 1-acyl-sn-glycerol 3-phosphate (lysophosphatidic acid or LPA). Third, the enzyme 1-acyl-sn-glycerol-3-phosphate acyltransferase converts LPA into phosphatidic acid (PA or 1,2-diacyl-sn-glycerol 3-phosphate) by esterifying an acyl-group to the sn-2 position of the glycerol backbone. PA is then transferred to the inner mitochondrial membrane to continue cardiolipin synthesis. Fourth, magnesium-dependent phosphatidate cytidylyltransferase catalyzes the conversion of PA into CDP-diacylglycerol. Fifth, CDP-diacylglycerol--glycerol-3-phosphate 3-phosphatidyltransferase synthesizes phosphatidylglycerophosphate (PGP). Sixth, phosphatidylglycerophosphatase and protein-tyrosine phosphatase dephosphorylates PGP to form phosphatidylglycerol (PG). Last, cardiolipin synthase catalyzes the synthesis of cardiolipin by transferring a phosphatidyl group from a second CDP-diacylglycerol to PG. It requires a divalent metal cation cofactor.

Proteins
Phosphatidate cytidylyltransferase (CdsA-RA, B6IDT4); BcDNA.GH07066 (mino, Q9Y137); 1-acyl-sn-glycerol-3-phosphate acyltransferase (Agpat1, Q9VYJ4); Glycerol-3-phosphate dehydrogenase [NAD(+)], cytoplasmic (Gpdh, Q9VML0); CDP-diacylglycerol--glycerol-3-phosphate 3-phosphatidyltransferase (PL D, Q9VE36); Phosphatidylglycerophosphatase and protein-tyrosine phosphatase 1 (PTPMT1, Q9VCI6); Probable cardiolipin synthase (CMP-forming) (CLS, Q9VBN4)

Metabolites
CDP-DG(18:3(9Z,12Z,15Z)/20:1(11Z)); CDP-DG(20:1(11Z)/20:4(5Z,8Z,11Z,14Z)); CL(18:3(9Z,12Z,15Z)/20:1(11Z)/20:1(11Z)/20:4(5Z,8Z,11Z,14Z)); Coenzyme A; Cytidine monophosphate; Cytidine triphosphate; Dihydroxyacetone phosphate; Glycerol 3-phosphate; Gondoyl-CoA; Hydrogen Ion; LPA(18:3(9Z,12Z,15Z)/0:0); NAD; NADH; PA(18:3(9Z,12Z,15Z)/20:1(11Z)); PG(18:3(9Z,12Z,15Z)/20:1(11Z)); PGP(18:3(9Z,12Z,15Z)/20:1(11Z)); Phosphate; Pyrophosphate; Water; alpha-Linolenoyl-CoA

Steps
1. NADH + Dihydroxyacetone phosphate + Hydrogen Ion => NAD + Glycerol 3-phosphate; catalyst: Glycerol-3-phosphate dehydrogenase [NAD(+)], cytoplasmic (Gpdh)
2. alpha-Linolenoyl-CoA + Glycerol 3-phosphate => Coenzyme A + LPA(18:3(9Z,12Z,15Z)/0:0); catalyst: BcDNA.GH07066 (mino)
3. Gondoyl-CoA + LPA(18:3(9Z,12Z,15Z)/0:0) => Coenzyme A + PA(18:3(9Z,12Z,15Z)/20:1(11Z)); catalyst: 1-acyl-sn-glycerol-3-phosphate acyltransferase (Agpat1)
4. Transport: PA(18:3(9Z,12Z,15Z)/20:1(11Z)) [Mitochondrial Outer Membrane] => PA(18:3(9Z,12Z,15Z)/20:1(11Z)) [Mitochondrial Inner Membrane]
5. PA(18:3(9Z,12Z,15Z)/20:1(11Z)) + Cytidine triphosphate => CDP-DG(18:3(9Z,12Z,15Z)/20:1(11Z)) + Pyrophosphate; catalyst: Phosphatidate cytidylyltransferase (CdsA-RA); EC 2.7.7.41
6. CDP-DG(18:3(9Z,12Z,15Z)/20:1(11Z)) + Glycerol 3-phosphate => PGP(18:3(9Z,12Z,15Z)/20:1(11Z)) + Cytidine monophosphate; catalyst: CDP-diacylglycerol--glycerol-3-phosphate 3-phosphatidyltransferase (PL D); EC 2.7.8.5
7. PGP(18:3(9Z,12Z,15Z)/20:1(11Z)) + Water => PG(18:3(9Z,12Z,15Z)/20:1(11Z)) + Phosphate; catalyst: Phosphatidylglycerophosphatase and protein-tyrosine phosphatase 1 (PTPMT1)
8. PG(18:3(9Z,12Z,15Z)/20:1(11Z)) + CDP-DG(20:1(11Z)/20:4(5Z,8Z,11Z,14Z)) => Cytidine monophosphate + CL(18:3(9Z,12Z,15Z)/20:1(11Z)/20:1(11Z)/20:4(5Z,8Z,11Z,14Z)); catalyst: Probable cardiolipin synthase (CMP-forming) (CLS)

Linked pathways
Glycolysis via Dihydroxyacetone phosphate